Carnitine shuttle (endoplasmic reticular) in Homo sapiens
Subsystem of blankName (QuantitativeBiology/ai-hackathon-humangem), a genome-scale metabolic model of Homo sapiens. It holds 131 reactions and 7 genes.

reaction | equation | compartment | EC | gene rule | PMID
MAR02780: Acetyl-CoA:carnitine O-acetyltransferase | CoA + O-acetylcarnitine <=> acetyl-CoA + L-carnitine | endoplasmic reticulum | 2.3.1.7 | CRAT | 14598172, 2351134, 6361812, 8132483
MAR02778 | L-carnitine [cytosol] + O-acetylcarnitine [endoplasmic reticulum] <=> L-carnitine [endoplasmic reticulum] + O-acetylcarnitine [cytosol] | several | - | SLC22A5 | 14598172, 18406340, 6361812, 8132483, 1735445, 1988962, 2351134, 2355017, 7892212
MAR02783 | L-carnitine [cytosol] + malonyl-carnitine [endoplasmic reticulum] <=> L-carnitine [endoplasmic reticulum] + malonyl-carnitine [cytosol] | several | - | SLC25A20 or SLC25A29 | 14598172, 18406340, 6361812, 8132483, 1735445, 1988962, 2351134, 2355017, 7892212
MAR02785: palmitoyl-CoA:L-carnitine O-palmitoyltransferase | CoA + malonyl-carnitine <=> L-carnitine + malonyl-CoA | endoplasmic reticulum | 2.3.1.7 | CRAT | 1735445, 1988962, 2355017, 6361812, 7892212
MAR02787 | dodecanoylcarnitine [endoplasmic reticulum] + L-carnitine [cytosol] <=> dodecanoylcarnitine [cytosol] + L-carnitine [endoplasmic reticulum] | several | - | SLC22A5 | -
MAR02788 | CoA + dodecanoylcarnitine <=> lauroyl-CoA + L-carnitine | endoplasmic reticulum | 2.3.1.7 | CRAT | -
MAR02789 | L-carnitine [cytosol] + tridecanoylcarnitine [endoplasmic reticulum] <=> L-carnitine [endoplasmic reticulum] + tridecanoylcarnitine [cytosol] | several | - | SLC22A5 | -
MAR02790 | CoA + tridecanoylcarnitine <=> L-carnitine + tridecanoyl-CoA | endoplasmic reticulum | 2.3.1.7 | CRAT | -
MAR02791 | L-carnitine [cytosol] + tetradecanoylcarnitine [endoplasmic reticulum] <=> L-carnitine [endoplasmic reticulum] + tetradecanoylcarnitine [cytosol] | several | - | SLC22A5 | -
MAR02792 | CoA + tetradecanoylcarnitine <=> L-carnitine + myristoyl-CoA | endoplasmic reticulum | 2.3.1.7 | CRAT | -
MAR02793 | L-carnitine [cytosol] + tetradecenoylcarnitine(5) [endoplasmic reticulum] <=> L-carnitine [endoplasmic reticulum] + tetradecenoylcarnitine(5) [cytosol] | several | - | SLC22A5 | -
MAR02794 | (9E)-tetradecenoyl-CoA + L-carnitine <=> CoA + tetradecenoylcarnitine(5) | endoplasmic reticulum | 2.3.1.7 | CRAT | -
MAR02795 | L-carnitine [cytosol] + tetradecenoylcarnitine(7) [endoplasmic reticulum] <=> L-carnitine [endoplasmic reticulum] + tetradecenoylcarnitine(7) [cytosol] | several | - | SLC22A5 | -
MAR02796 | (7Z)-tetradecenoyl-CoA + L-carnitine <=> CoA + tetradecenoylcarnitine(7) | endoplasmic reticulum | 2.3.1.7 | CRAT | -
MAR02797 | L-carnitine [cytosol] + tetradecenoylcarnitine(9) [endoplasmic reticulum] <=> L-carnitine [endoplasmic reticulum] + tetradecenoylcarnitine(9) [cytosol] | several | - | SLC22A5 | -
MAR02798 | 5-tetradecenoyl-CoA + L-carnitine <=> CoA + tetradecenoylcarnitine(9) | endoplasmic reticulum | 2.3.1.7 | CRAT | -
MAR02799 | L-carnitine [cytosol] + pentadecanoylcarnitine [endoplasmic reticulum] <=> L-carnitine [endoplasmic reticulum] + pentadecanoylcarnitine [cytosol] | several | - | SLC22A5 | -
MAR02800 | CoA + pentadecanoylcarnitine <=> L-carnitine + pentadecanoyl-CoA | endoplasmic reticulum | 2.3.1.7 | CRAT | -
MAR02801 | L-carnitine [cytosol] + L-palmitoylcarnitine [endoplasmic reticulum] <=> L-carnitine [endoplasmic reticulum] + L-palmitoylcarnitine [cytosol] | several | - | SLC22A5 | 14598172, 18406340, 6361812, 8132483, 1735445, 1988962, 2351134, 2355017, 7892212, 9399886
MAR02803: palmitoyl-CoA:L-carnitine O-palmitoyltransferase | CoA + L-palmitoylcarnitine <=> L-carnitine + palmitoyl-CoA | endoplasmic reticulum | 2.3.1.7 | CRAT | 1735445, 1988962, 2355017, 6361812, 7892212, 7711730
MAR02805 | hexadecenoylcarnitine(9) [endoplasmic reticulum] + L-carnitine [cytosol] <=> hexadecenoylcarnitine(9) [cytosol] + L-carnitine [endoplasmic reticulum] | several | - | SLC22A5 | -
MAR02806 | 7-hexadecenoyl-CoA + L-carnitine <=> CoA + hexadecenoylcarnitine(9) | endoplasmic reticulum | 2.3.1.7 | CRAT | -
MAR02807 | L-carnitine [cytosol] + palmitoleoyl-carnitine [endoplasmic reticulum] <=> L-carnitine [endoplasmic reticulum] + palmitoleoyl-carnitine [cytosol] | several | - | SLC22A5 | 14598172, 18406340, 6361812, 8132483, 1735445, 1988962, 2351134, 2355017, 7892212
MAR02809: palmitoyl-CoA:L-carnitine O-palmitoyltransferase | CoA + palmitoleoyl-carnitine <=> L-carnitine + palmitoleoyl-CoA | endoplasmic reticulum | 2.3.1.7 | CRAT | 1735445, 1988962, 2355017, 6361812, 7892212
MAR02811 | heptadecanoylcarnitine [endoplasmic reticulum] + L-carnitine [cytosol] <=> heptadecanoylcarnitine [cytosol] + L-carnitine [endoplasmic reticulum] | several | - | SLC22A5 | -
MAR02812 | CoA + heptadecanoylcarnitine <=> heptadecanoyl-CoA + L-carnitine | endoplasmic reticulum | 2.3.1.7 | CRAT | -
MAR02813 | heptadecenoylcarnitine(7) [endoplasmic reticulum] + L-carnitine [cytosol] <=> heptadecenoylcarnitine(7) [cytosol] + L-carnitine [endoplasmic reticulum] | several | - | SLC22A5 | -
MAR02814 | (10Z)-heptadecenoyl-CoA + L-carnitine <=> CoA + heptadecenoylcarnitine(7) | endoplasmic reticulum | 2.3.1.7 | CRAT | -
MAR02815 | heptadecenoylcarnitine(8) [endoplasmic reticulum] + L-carnitine [cytosol] <=> heptadecenoylcarnitine(8) [cytosol] + L-carnitine [endoplasmic reticulum] | several | - | SLC22A5 | -
MAR02816 | 9-heptadecenoyl-CoA + L-carnitine <=> CoA + heptadecenoylcarnitine(8) | endoplasmic reticulum | 2.3.1.7 | CRAT | -
MAR02817 | L-carnitine [cytosol] + stearoylcarnitine [endoplasmic reticulum] <=> L-carnitine [endoplasmic reticulum] + stearoylcarnitine [cytosol] | several | - | SLC22A5 | -
MAR02819 | CoA + stearoylcarnitine <=> L-carnitine + stearoyl-CoA | endoplasmic reticulum | 2.3.1.7 | CRAT | -
MAR02821 | L-carnitine [cytosol] + octadecenoylcarnitine(5) [endoplasmic reticulum] <=> L-carnitine [endoplasmic reticulum] + octadecenoylcarnitine(5) [cytosol] | several | - | SLC22A5 | -
MAR02822 | (13Z)-octadecenoyl-CoA + L-carnitine <=> CoA + octadecenoylcarnitine(5) | endoplasmic reticulum | 2.3.1.7 | CRAT | -
MAR02823 | L-carnitine [cytosol] + octadecenoylcarnitine(7) [endoplasmic reticulum] <=> L-carnitine [endoplasmic reticulum] + octadecenoylcarnitine(7) [cytosol] | several | - | SLC22A5 | -
MAR02824 | CoA + octadecenoylcarnitine(7) <=> cis-vaccenoyl-CoA + L-carnitine | endoplasmic reticulum | 2.3.1.7 | CRAT | -
MAR02825 | L-carnitine [endoplasmic reticulum] + L-oleoylcarnitine [cytosol] => L-carnitine [cytosol] + L-oleoylcarnitine [endoplasmic reticulum] | several | - | SLC22A5 | 14598172, 18406340, 6361812, 8132483, 1735445, 1988962, 2351134, 2355017, 7892212
MAR02831 | L-carnitine [cytosol] + octadecenoylcarnitine(11) [endoplasmic reticulum] <=> L-carnitine [endoplasmic reticulum] + octadecenoylcarnitine(11) [cytosol] | several | - | SLC22A5 | -
MAR02827 | CoA + L-oleoylcarnitine <=> L-carnitine + oleoyl-CoA | endoplasmic reticulum | 2.3.1.7 | CRAT | 1735445, 1988962, 2355017, 6361812, 7892212
MAR02829 | (9E)-octadecenoylcarnitine [cytosol] + L-carnitine [endoplasmic reticulum] => (9E)-octadecenoylcarnitine [endoplasmic reticulum] + L-carnitine [cytosol] | several | - | SLC22A5 | -
MAR02830 | (9E)-octadecenoylcarnitine + CoA => (9E)-octadecenoyl-CoA + L-carnitine | endoplasmic reticulum | 2.3.1.7 | CRAT | -
MAR02832 | (7Z)-octadecenoyl-CoA + L-carnitine <=> CoA + octadecenoylcarnitine(11) | endoplasmic reticulum | 2.3.1.7 | CRAT | -
MAR02833 | (6Z,9Z)-octadecadienoylcarnitine [cytosol] + L-carnitine [endoplasmic reticulum] => (6Z,9Z)-octadecadienoylcarnitine [endoplasmic reticulum] + L-carnitine [cytosol] | several | - | SLC22A5 | -
MAR02834 | (6Z,9Z)-octadecadienoylcarnitine + CoA => (6Z,9Z)-octadecadienoyl-CoA + L-carnitine | endoplasmic reticulum | 2.3.1.7 | CRAT | -
MAR02835 | L-carnitine [cytosol] + nonadecanoylcarnitine [endoplasmic reticulum] <=> L-carnitine [endoplasmic reticulum] + nonadecanoylcarnitine [cytosol] | several | - | SLC22A5 | -
MAR02836 | CoA + nonadecanoylcarnitine <=> L-carnitine + nonadecanoyl-CoA | endoplasmic reticulum | 2.3.1.7 | CRAT | -
MAR02837 | eicosanoylcarnitine [endoplasmic reticulum] + L-carnitine [cytosol] <=> eicosanoylcarnitine [cytosol] + L-carnitine [endoplasmic reticulum] | several | - | SLC22A5 | -
MAR02838 | CoA + eicosanoylcarnitine <=> eicosanoyl-CoA + L-carnitine | endoplasmic reticulum | 2.3.1.7 | CRAT | -
MAR02839 | eicosenoylcarnitine(9) [endoplasmic reticulum] + L-carnitine [cytosol] <=> eicosenoylcarnitine(9) [cytosol] + L-carnitine [endoplasmic reticulum] | several | - | SLC22A5 | -
MAR02840 | (11Z)-eicosenoyl-CoA + L-carnitine <=> CoA + eicosenoylcarnitine(9) | endoplasmic reticulum | 2.3.1.7 | CRAT | -
MAR02841 | eicosenoylcarnitine(11) [endoplasmic reticulum] + L-carnitine [cytosol] <=> eicosenoylcarnitine(11) [cytosol] + L-carnitine [endoplasmic reticulum] | several | - | SLC22A5 | -
MAR02842 | 9-eicosenoyl-CoA + L-carnitine <=> CoA + eicosenoylcarnitine(11) | endoplasmic reticulum | 2.3.1.7 | CRAT | -
MAR02843 | eicosenoylcarnitine(7) [endoplasmic reticulum] + L-carnitine [cytosol] <=> eicosenoylcarnitine(7) [cytosol] + L-carnitine [endoplasmic reticulum] | several | - | SLC22A5 | -
MAR02844 | (13Z)-eicosenoyl-CoA + L-carnitine <=> CoA + eicosenoylcarnitine(7) | endoplasmic reticulum | 2.3.1.7 | CRAT | -
MAR02845 | (8Z,11Z)-eicosadienoylcarnitine [cytosol] + L-carnitine [endoplasmic reticulum] <=> (8Z,11Z)-eicosadienoylcarnitine [endoplasmic reticulum] + L-carnitine [cytosol] | several | - | SLC22A5 | -
MAR02846 | (8Z,11Z)-eicosadienoyl-CoA + L-carnitine <=> (8Z,11Z)-eicosadienoylcarnitine + CoA | endoplasmic reticulum | 2.3.1.7 | CRAT | -
MAR02847 | (5Z,8Z,11Z)-eicosatrienoylcarnitine [cytosol] + L-carnitine [endoplasmic reticulum] <=> (5Z,8Z,11Z)-eicosatrienoylcarnitine [endoplasmic reticulum] + L-carnitine [cytosol] | several | - | SLC22A5 | -
MAR02848 | (5Z,8Z,11Z)-eicosatrienoyl-CoA + L-carnitine <=> (5Z,8Z,11Z)-eicosatrienoylcarnitine + CoA | endoplasmic reticulum | 2.3.1.7 | CRAT | -
MAR02849 | heneicosanoylcarnitine [endoplasmic reticulum] + L-carnitine [cytosol] <=> heneicosanoylcarnitine [cytosol] + L-carnitine [endoplasmic reticulum] | several | - | SLC22A5 | -
MAR02850 | CoA + heneicosanoylcarnitine <=> heneicosanoyl-CoA + L-carnitine | endoplasmic reticulum | 2.3.1.7 | CRAT | -
MAR02851 | docosanoylcarnitine [endoplasmic reticulum] + L-carnitine [cytosol] <=> docosanoylcarnitine [cytosol] + L-carnitine [endoplasmic reticulum] | several | - | SLC22A5 | -
MAR02852 | CoA + docosanoylcarnitine <=> docosanoyl-CoA + L-carnitine | endoplasmic reticulum | 2.3.1.7 | CRAT | -
MAR02853 | docosenoylcarnitine [endoplasmic reticulum] + L-carnitine [cytosol] <=> docosenoylcarnitine [cytosol] + L-carnitine [endoplasmic reticulum] | several | - | SLC22A5 | -
MAR02854 | (13Z)-docosenoyl-CoA + L-carnitine <=> CoA + docosenoylcarnitine | endoplasmic reticulum | 2.3.1.7 | CRAT | -
MAR02855 | docosenoylcarnitine(11) [endoplasmic reticulum] + L-carnitine [cytosol] <=> docosenoylcarnitine(11) [cytosol] + L-carnitine [endoplasmic reticulum] | several | - | SLC22A5 | -
MAR02856 | (11Z)-docosenoyl-CoA + L-carnitine <=> CoA + docosenoylcarnitine(11) | endoplasmic reticulum | 2.3.1.7 | CRAT | -
MAR02857 | L-carnitine [cytosol] + octadecatrienoylcarnitine [endoplasmic reticulum] <=> L-carnitine [endoplasmic reticulum] + octadecatrienoylcarnitine [cytosol] | several | - | SLC22A5 | -
MAR02859 | CoA + octadecatrienoylcarnitine <=> L-carnitine + linolenoyl-CoA | endoplasmic reticulum | 2.3.1.7 | CRAT | -
MAR02861 | (6Z,9Z,12Z,15Z)-octadecatetraenoylcarnitine [cytosol] + L-carnitine [endoplasmic reticulum] <=> (6Z,9Z,12Z,15Z)-octadecatetraenoylcarnitine [endoplasmic reticulum] + L-carnitine [cytosol] | several | - | SLC22A5 | -
MAR02862 | (6Z,9Z,12Z,15Z)-octadecatetraenoyl-CoA + L-carnitine <=> (6Z,9Z,12Z,15Z)-octadecatetraenoylcarnitine + CoA | endoplasmic reticulum | 2.3.1.7 | CRAT | -
MAR02863 | (8Z,11Z,14Z,17Z)-eicosatetraenoylcarnitine [cytosol] + L-carnitine [endoplasmic reticulum] <=> (8Z,11Z,14Z,17Z)-eicosatetraenoylcarnitine [endoplasmic reticulum] + L-carnitine [cytosol] | several | - | SLC22A5 | -
MAR02864 | (8Z,11Z,14Z,17Z)-eicosatetraenoyl-CoA + L-carnitine <=> (8Z,11Z,14Z,17Z)-eicosatetraenoylcarnitine + CoA | endoplasmic reticulum | 2.3.1.7 | CRAT | -
MAR02865 | (5Z,8Z,11Z,14Z,17Z)-eicosapentaenoylcarnitine [cytosol] + L-carnitine [endoplasmic reticulum] <=> (5Z,8Z,11Z,14Z,17Z)-eicosapentaenoylcarnitine [endoplasmic reticulum] + L-carnitine [cytosol] | several | - | SLC22A5 | -
MAR02866 | (5Z,8Z,11Z,14Z,17Z)-eicosapentaenoyl-CoA + L-carnitine <=> (5Z,8Z,11Z,14Z,17Z)-eicosapentaenoylcarnitine + CoA | endoplasmic reticulum | 2.3.1.7 | CRAT | -
MAR02867 | (7Z,10Z,13Z,16Z,19Z)-docosapentaenoylcarnitine [cytosol] + L-carnitine [endoplasmic reticulum] <=> (7Z,10Z,13Z,16Z,19Z)-docosapentaenoylcarnitine [endoplasmic reticulum] + L-carnitine [cytosol] | several | - | SLC22A5 | -
MAR02868 | (7Z,10Z,13Z,16Z,19Z)-docosapentaenoyl-CoA + L-carnitine <=> (7Z,10Z,13Z,16Z,19Z)-docosapentaenoylcarnitine + CoA | endoplasmic reticulum | 2.3.1.7 | CRAT | -
MAR02869 | docosahexaenoylcarnitine [endoplasmic reticulum] + L-carnitine [cytosol] <=> docosahexaenoylcarnitine [cytosol] + L-carnitine [endoplasmic reticulum] | several | - | SLC22A5 | -
MAR02870 | (4Z,7Z,10Z,13Z,16Z,19Z)-docosahexaenoyl-CoA + L-carnitine <=> CoA + docosahexaenoylcarnitine | endoplasmic reticulum | 2.3.1.7 | CRAT | -
MAR02871 | (11Z,14Z,17Z)-eicosatrienoylcarnitine [cytosol] + L-carnitine [endoplasmic reticulum] <=> (11Z,14Z,17Z)-eicosatrienoylcarnitine [endoplasmic reticulum] + L-carnitine [cytosol] | several | - | SLC22A5 | -
MAR02872 | (11Z,14Z,17Z)-eicosatrienoyl-CoA + L-carnitine <=> (11Z,14Z,17Z)-eicosatrienoylcarnitine + CoA | endoplasmic reticulum | 2.3.1.7 | CRAT | -
MAR02873 | 13,16,19-docosatrienoylcarnitine [cytosol] + L-carnitine [endoplasmic reticulum] <=> 13,16,19-docosatrienoylcarnitine [endoplasmic reticulum] + L-carnitine [cytosol] | several | - | SLC22A5 | -
MAR02874 | 13,16,19-docosatrienoyl-CoA + L-carnitine <=> 13,16,19-docosatrienoylcarnitine + CoA | endoplasmic reticulum | 2.3.1.7 | CRAT | -
MAR02875 | 10,13,16,19-docosatetraenoylcarnitine [cytosol] + L-carnitine [endoplasmic reticulum] <=> 10,13,16,19-docosatetraenoylcarnitine [endoplasmic reticulum] + L-carnitine [cytosol] | several | - | SLC22A5 | -
MAR02876 | 10,13,16,19-docosatetraenoyl-CoA + L-carnitine <=> 10,13,16,19-docosatetraenoylcarnitine + CoA | endoplasmic reticulum | 2.3.1.7 | CRAT | -
MAR02878 | 12,15,18,21-tetracosatetraenoylcarnitine [cytosol] + L-carnitine [endoplasmic reticulum] <=> 12,15,18,21-tetracosatetraenoylcarnitine [endoplasmic reticulum] + L-carnitine [cytosol] | several | - | SLC22A5 | -
MAR02879 | 12,15,18,21-tetracosatetraenoyl-CoA + L-carnitine <=> 12,15,18,21-tetracosatetraenoylcarnitine + CoA | endoplasmic reticulum | 2.3.1.7 | CRAT | -
MAR02880 | L-carnitine [cytosol] + linoleic-carnitine [endoplasmic reticulum] <=> L-carnitine [endoplasmic reticulum] + linoleic-carnitine [cytosol] | several | - | SLC22A5 | -
MAR02882: palmitoyl-CoA:L-carnitine O-palmitoyltransferase | CoA + linoleic-carnitine <=> L-carnitine + linoleoyl-CoA | endoplasmic reticulum | 2.3.1.7 | CRAT | -
MAR02884 | gamma-linolenoylcarnitine [endoplasmic reticulum] + L-carnitine [cytosol] <=> gamma-linolenoylcarnitine [cytosol] + L-carnitine [endoplasmic reticulum] | several | - | SLC22A5 | -
MAR02886 | CoA + gamma-linolenoylcarnitine <=> gamma-linolenoyl-CoA + L-carnitine | endoplasmic reticulum | 2.3.1.7 | CRAT | -
MAR02888 | eicosatrienoylcarnitine [endoplasmic reticulum] + L-carnitine [cytosol] <=> eicosatrienoylcarnitine [cytosol] + L-carnitine [endoplasmic reticulum] | several | - | SLC22A5 | -
MAR02890 | CoA + eicosatrienoylcarnitine <=> dihomo-gamma-linolenoyl-CoA + L-carnitine | endoplasmic reticulum | 2.3.1.7 | CRAT | -
MAR02892 | arachidonyl-carnitine [endoplasmic reticulum] + L-carnitine [cytosol] <=> arachidonyl-carnitine [cytosol] + L-carnitine [endoplasmic reticulum] | several | - | SLC22A5 | -
MAR02894: palmitoyl-CoA:L-carnitine O-palmitoyltransferase | arachidonyl-carnitine + CoA <=> arachidonyl-CoA + L-carnitine | endoplasmic reticulum | 2.3.1.7 | CRAT | -
MAR02896 | L-carnitine [cytosol] + ocosatetraenoylcarnitine [endoplasmic reticulum] <=> L-carnitine [endoplasmic reticulum] + ocosatetraenoylcarnitine [cytosol] | several | - | SLC22A5 | -
MAR02897 | (7Z,10Z,13Z,16Z)-docosatetraenoyl-CoA + L-carnitine <=> CoA + ocosatetraenoylcarnitine | endoplasmic reticulum | 2.3.1.7 | CRAT | -
MAR02898 | (4Z,7Z,10Z,13Z,16Z)-docosapentaenoylcarnitine [cytosol] + L-carnitine [endoplasmic reticulum] <=> (4Z,7Z,10Z,13Z,16Z)-docosapentaenoylcarnitine [endoplasmic reticulum] + L-carnitine [cytosol] | several | - | SLC22A5 | -
MAR02899 | (4Z,7Z,10Z,13Z,16Z)-docosapentaenoyl-CoA + L-carnitine <=> (4Z,7Z,10Z,13Z,16Z)-docosapentaenoylcarnitine + CoA | endoplasmic reticulum | 2.3.1.7 | CRAT | -
MAR02900 | eicosadienoylcarnitine [endoplasmic reticulum] + L-carnitine [cytosol] <=> eicosadienoylcarnitine [cytosol] + L-carnitine [endoplasmic reticulum] | several | - | SLC22A5 | -
MAR02901 | (11Z,14Z)-eicosadienoyl-CoA + L-carnitine <=> CoA + eicosadienoylcarnitine | endoplasmic reticulum | 2.3.1.7 | CRAT | -
MAR02902 | (13Z,16Z)-docosadienoylcarnitine [cytosol] + L-carnitine [endoplasmic reticulum] <=> (13Z,16Z)-docosadienoylcarnitine [endoplasmic reticulum] + L-carnitine [cytosol] | several | - | SLC22A5 | -
MAR02903 | (13Z,16Z)-docosadienoyl-CoA + L-carnitine <=> (13Z,16Z)-docosadienoylcarnitine + CoA + H+ | endoplasmic reticulum | 2.3.1.7 | CRAT | -
MAR02904 | 10,13,16-docosatrienoylcarnitine [cytosol] + L-carnitine [endoplasmic reticulum] <=> 10,13,16-docosatrienoylcarnitine [endoplasmic reticulum] + L-carnitine [cytosol] | several | - | SLC22A5 | -
MAR02905 | 10,13,16-docosatrienoyl-CoA + L-carnitine <=> 10,13,16-docosatrienoylcarnitine + CoA | endoplasmic reticulum | 2.3.1.7 | CRAT | -
MAR02906 | CoA + tricosanoylcarnitine <=> L-carnitine + tricosanoyl-CoA | cytosol | 2.3.1.21 | CPT1A or CPT1C or CPT1B | -
MAR02907 | L-carnitine [cytosol] + tricosanoylcarnitine [endoplasmic reticulum] <=> L-carnitine [endoplasmic reticulum] + tricosanoylcarnitine [cytosol] | several | - | SLC22A5 | -
MAR02908 | CoA + tricosanoylcarnitine <=> L-carnitine + tricosanoyl-CoA | endoplasmic reticulum | 2.3.1.7 | CRAT | -
MAR02910 | L-carnitine [cytosol] + tetracosanoylcarnitine [endoplasmic reticulum] <=> L-carnitine [endoplasmic reticulum] + tetracosanoylcarnitine [cytosol] | several | - | SLC22A5 | -
MAR02911 | CoA + tetracosanoylcarnitine <=> L-carnitine + tetracosanoyl-CoA | endoplasmic reticulum | 2.3.1.7 | CRAT | -
MAR02913 | (15Z)-tetracosenoylcarnitine [cytosol] + L-carnitine [endoplasmic reticulum] <=> (15Z)-tetracosenoylcarnitine [endoplasmic reticulum] + L-carnitine [cytosol] | several | - | SLC22A5 | -
MAR02914 | (15Z)-tetracosenoyl-CoA + L-carnitine <=> (15Z)-tetracosenoylcarnitine + CoA | endoplasmic reticulum | 2.3.1.7 | CRAT | -
MAR02909 | CoA + tetracosanoylcarnitine <=> L-carnitine + tetracosanoyl-CoA | cytosol | 2.3.1.21 | CPT1A or CPT1C or CPT1B | -
MAR02912 | (15Z)-tetracosenoyl-CoA + L-carnitine <=> (15Z)-tetracosenoylcarnitine + CoA | cytosol | 2.3.1.21 | CPT1A or CPT1C or CPT1B | -
MAR02915 | CoA + hexacosanoylcarnitine <=> hexacosanoyl-CoA + L-carnitine | cytosol | 2.3.1.21 | CPT1A or CPT1C or CPT1B | -
MAR02916 | hexacosanoylcarnitine [endoplasmic reticulum] + L-carnitine [cytosol] <=> hexacosanoylcarnitine [cytosol] + L-carnitine [endoplasmic reticulum] | several | - | SLC22A5 | -
MAR02917 | CoA + hexacosanoylcarnitine <=> hexacosanoyl-CoA + L-carnitine | endoplasmic reticulum | 2.3.1.7 | CRAT | -
MAR02919 | hexacosenoylcarnitine [endoplasmic reticulum] + L-carnitine [cytosol] <=> hexacosenoylcarnitine [cytosol] + L-carnitine [endoplasmic reticulum] | several | - | SLC22A5 | -
MAR02918 | CoA + hexacosenoylcarnitine <=> hexacosenoyl-CoA + L-carnitine | cytosol | 2.3.1.21 | CPT1A or CPT1C or CPT1B | -
MAR02921 | (9Z,12Z,15Z,18Z,21Z)-tetracosapentaenoyl-CoA + L-carnitine <=> (9Z,12Z,15Z,18Z,21Z)-tetracosapentaenoylcarnitine + CoA | cytosol | 2.3.1.21 | CPT1A or CPT1C or CPT1B | -
MAR02922 | (9Z,12Z,15Z,18Z,21Z)-tetracosapentaenoylcarnitine [cytosol] + L-carnitine [endoplasmic reticulum] <=> (9Z,12Z,15Z,18Z,21Z)-tetracosapentaenoylcarnitine [endoplasmic reticulum] + L-carnitine [cytosol] | several | - | SLC22A5 | -
MAR02923 | (9Z,12Z,15Z,18Z,21Z)-tetracosapentaenoyl-CoA + L-carnitine <=> (9Z,12Z,15Z,18Z,21Z)-tetracosapentaenoylcarnitine + CoA | endoplasmic reticulum | 2.3.1.7 | CRAT | -
MAR02924 | (9Z,12Z,15Z,18Z)-tetracosatetraenoyl-CoA + L-carnitine <=> (9Z,12Z,15Z,18Z)-tetracosatetraenoylcarnitine + CoA | cytosol | 2.3.1.21 | CPT1A or CPT1C or CPT1B | -
MAR02925 | (9Z,12Z,15Z,18Z)-tetracosatetraenoylcarnitine [cytosol] + L-carnitine [endoplasmic reticulum] <=> (9Z,12Z,15Z,18Z)-tetracosatetraenoylcarnitine [endoplasmic reticulum] + L-carnitine [cytosol] | several | - | SLC22A5 | -
MAR02926 | (9Z,12Z,15Z,18Z)-tetracosatetraenoyl-CoA + L-carnitine <=> (9Z,12Z,15Z,18Z)-tetracosatetraenoylcarnitine + CoA | endoplasmic reticulum | 2.3.1.7 | CRAT | -
MAR02927 | (6Z,9Z,12Z,15Z,18Z)-tetracosapentaenoyl-CoA + L-carnitine <=> (6Z,9Z,12Z,15Z,18Z)-tetracosapentaenoylcarnitine + CoA | cytosol | 2.3.1.21 | CPT1A or CPT1C or CPT1B | -
MAR02928 | (6Z,9Z,12Z,15Z,18Z)-tetracosapentaenoylcarnitine [cytosol] + L-carnitine [endoplasmic reticulum] <=> (6Z,9Z,12Z,15Z,18Z)-tetracosapentaenoylcarnitine [endoplasmic reticulum] + L-carnitine [cytosol] | several | - | SLC22A5 | -
MAR02929 | (6Z,9Z,12Z,15Z,18Z)-tetracosapentaenoyl-CoA + L-carnitine <=> (6Z,9Z,12Z,15Z,18Z)-tetracosapentaenoylcarnitine + CoA | endoplasmic reticulum | 2.3.1.7 | CRAT | -
MAR02930 | (6Z,9Z,12Z,15Z,18Z,21Z)-tetracosahexaenoyl-CoA + L-carnitine <=> (6Z,9Z,12Z,15Z,18Z,21Z)-tetracosahexaenoylcarnitine + CoA | cytosol | 2.3.1.21 | CPT1A or CPT1C or CPT1B | -
MAR02931 | (6Z,9Z,12Z,15Z,18Z,21Z)-tetracosahexaenoylcarnitine [cytosol] + L-carnitine [endoplasmic reticulum] <=> (6Z,9Z,12Z,15Z,18Z,21Z)-tetracosahexaenoylcarnitine [endoplasmic reticulum] + L-carnitine [cytosol] | several | - | SLC22A5 | -
MAR02932 | (6Z,9Z,12Z,15Z,18Z,21Z)-tetracosahexaenoyl-CoA + L-carnitine <=> (6Z,9Z,12Z,15Z,18Z,21Z)-tetracosahexaenoylcarnitine + CoA | endoplasmic reticulum | 2.3.1.7 | CRAT | -
MAR02920 | CoA + hexacosenoylcarnitine <=> hexacosenoyl-CoA + L-carnitine | endoplasmic reticulum | 2.3.1.7 | CRAT | -